C4 photosynthetic carbon assimilation cycle, NAD-ME type in Bifidobacterium pseudocatenulatum DSM 20438 = JCM 1200 = LMG 10505
Subsystem of Generated by homology with MetaCyc database (JunGeng/Microbiota-D3), a genome-scale metabolic model of Bifidobacterium pseudocatenulatum DSM 20438 = JCM 1200 = LMG 10505. It holds 3 reactions and 4 genes.

1. alanine aminotransferase;alanine:2-oxoglutarate aminotransferase;alanine transaminase;glutamatemdashpyruvate aminotransferase;L-alanine:2-oxoglutarate aminotransferase, EC 2.6.1.2
   2-oxoglutarate + L-alanine ⇌ L-glutamate + pyruvate  (system)
   Genes: BBPC_RS04795

2. aspartate aminotransferase;aspartate transaminase, EC 2.6.1.1
   2-oxoglutarate + L-aspartate ⇌ L-glutamate + oxaloacetate  (system)
   Genes: BBPC_RS01025 or BBPC_RS01280

3. phosphoenolpyruvate carboxylase, EC 4.1.1.31
   hydrogencarbonate + phosphoenolpyruvate → oxaloacetate + phosphate  (system)
   Genes: BBPC_RS00095